A_muciniphila_BAA835 (cumbof/muODE): L-lysine degradation V
Organism: an organism or community that the file does not name
6 reactions and 6 genes.

reaction | equation | compartment | EC | gene rule | PMID
rxn00417_c0: glutamine racemase | L-Glutamine <-> D-Glutamine | cytosol | 5.1.1.10, 5.1.1.1 | NC_010655_1_1807 or NC_010655_1_1861 or NC_010655_1_2018 or NC_010655_1_2112 | -
rxn00425_c0: serine racemase | L-Serine <-> D-Serine | cytosol | 5.1.1.10, 5.1.1.1 | NC_010655_1_1807 or NC_010655_1_1861 or NC_010655_1_2018 or NC_010655_1_2112 | -
rxn00472_c0: ornithine racemase | Ornithine <-> D-Ornithine | cytosol | 5.1.1.10, 5.1.1.1 | NC_010655_1_1807 or NC_010655_1_1861 or NC_010655_1_2018 or NC_010655_1_2112 | -
rxn00652_c0: 2-Amino-3-mercaptopropionic acid racemase | L-Cysteine <-> D-Cysteine | cytosol | 5.1.1.10, 5.1.1.1 | NC_010655_1_1807 or NC_010655_1_1861 or NC_010655_1_2018 or NC_010655_1_2112 | -
rxn01423_c0: L-2-Aminoadipate:2-oxoglutarate aminotransferase | 2-Oxoglutarate + L-2-Aminoadipate <-> L-Glutamate + 2-Oxoadipate | cytosol | 2.6.1.39 | NC_010655_1_1592 or NC_010655_1_1781 | -
rxn05955_c0: amino-acid racemase | L-Amino acid <-> D-Amino acid | cytosol | 5.1.1.10, 5.1.1.1 | NC_010655_1_1807 or NC_010655_1_1861 or NC_010655_1_2018 or NC_010655_1_2112 | -